Glyoxylate and dicarboxylate metabolism in Lactiplantibacillus plantarum
Subsystem of Lactobacillus plantarum strain FlyG20.2.6 (Tjmoutinho/Lactobacillus), a genome-scale metabolic model of Lactiplantibacillus plantarum. It holds 8 reactions and 8 genes.
The model file names no subsystems; reactions are grouped by the subsystem or pathway that their identifiers have in BiGG, VMH, KEGG or MetaCyc, so a group may be only a fragment of its pathway.

reaction | equation | compartment | EC | gene rule | PMID
rxn01280_c: (R)-Glycerate:NAD+ oxidoreductase | NAD + Glycerate <-> NADH + H+ + Tartronate semialdehyde | cytosol | 1.1.1.60 | (1590_._609_._peg_._2222 or 1590_._609_._peg_._2223) or (1590_._609_._peg_._2222 or 1590_._609_._peg_._2223) | -
rxn01281_c: (R)-Glycerate:NADP+ oxidoreductase | NADP + Glycerate <-> NADPH + H+ + Tartronate semialdehyde | cytosol | 1.1.1.60 | (1590_._609_._peg_._2222 or 1590_._609_._peg_._2223) or (1590_._609_._peg_._2222 or 1590_._609_._peg_._2223) | -
rxn00245_c: (R,R)-tartrate hydro-lyase (oxaloacetate-forming) | Tartrate -> H2O + Oxaloacetate | cytosol | 4.2.1.32 | 1590_._609_._peg_._1415 or 1590_._609_._peg_._1416 | -
rxn00324_c: Glycolate:NADP+ oxidoreductase | NADP + Glycolate <-> NADPH + Glyoxalate + H+ | cytosol | 1.1.1.26, 1.1.1.79 | 1590_._609_._peg_._1141 and 1590_._609_._peg_._1141 | -
rxn00512_c: Glycolate:NAD+ oxidoreductase | NAD + Glycolate <-> NADH + Glyoxalate + H+ | cytosol | 1.1.1.26, 1.1.1.29, 1.1.99.14 | (1590_._609_._peg_._1141 and 1590_._609_._peg_._1141) or 1590_._609_._peg_._1141 | -
rxn00328_c: 4-hydroxy-2-oxoglutarate glyoxylate-lyase (pyruvate-forming) | 4-Hydroxy-2-oxoglutarate <-> Pyruvate + Glyoxalate | cytosol | 4.1.3.16, 4.1.3.42 | (1590_._609_._peg_._1062 and 1590_._609_._peg_._1062) or 1590_._609_._peg_._1062 | -
rxn00908_c: glycine synthase | NAD + Glycine + Tetrahydrofolate <-> NADH + CO2 + NH3 + 5-10-Methylenetetrahydrofolate | cytosol | 1.4.4.2, 1.8.1.4, 2.1.2.10 | 1590_._609_._peg_._2358 | -
rxn01014_c: hydroxypyruvate carboxy-lyase (glycolaldehyde-forming) | H+ + Hydroxypyruvate <-> CO2 + Glycolaldehyde | cytosol | 4.1.1.40 | 1590_._609_._peg_._3111 | -

Genes: 1590_._609_._peg_._2222, 1590_._609_._peg_._2223, 1590_._609_._peg_._1415, 1590_._609_._peg_._1416, 1590_._609_._peg_._1141, 1590_._609_._peg_._2358, 1590_._609_._peg_._1062, 1590_._609_._peg_._3111